# Cardiolipin Biosynthesis CL(a-13:0/i-14:0/i-24:0/a-17:0)[rac] (PW526129)

Organism: Mus musculus
Category: Metabolic
Propagated by homology from PW398830

## Reactions among these elements
1. Dihydroxyacetone phosphate + NADH => Glycerol 3-phosphate + NAD; enzyme: Glycerol-3-phosphate dehydrogenase [NAD(+)], cytoplasmic (Gpd1)
2. Anteisotridecanoyl-CoA + Glycerol 3-phosphate => Coenzyme A + LysoPA(a-13:0/0:0); enzyme: Glycerol-3-phosphate acyltransferase
3. LysoPA(a-13:0/0:0) + Isotetradecanoyl-CoA => PA(a-13:0/i-14:0) + Coenzyme A; enzyme: 1-Acyl-sn-glycerol-3-phosphate acyltransferase epsilon
4. Cytidine triphosphate + PA(a-13:0/i-14:0) => Pyrophosphate + CDP-DG(a-13:0/i-14:0); enzyme: Phosphatidate cytidylyltransferase 2
5. CDP-DG(a-13:0/i-14:0) + Glycerol 3-phosphate => PGP(a-13:0/i-14:0) + Cytidine monophosphate; enzyme: CDP-diacylglycerol--glycerol-3-phosphate 3-phosphatidyltransferase, mitochondrial

## Proteins
Glycerol-3-phosphate dehydrogenase [NAD(+)], cytoplasmic (Gpd1, P13707); Glycerol-3-phosphate dehydrogenase [NAD(+)], cytoplasmic (Gpd1, Q5DTS5); 1-Acyl-sn-glycerol-3-phosphate acyltransferase epsilon (Agpat5, Q9D1E8); 1-acyl-sn-glycerol-3-phosphate acyltransferase epsilon (Agpat5, Q8CGN6); Phosphatidate cytidylyltransferase 2 (Cds2, Q99L43); Phosphatidate cytidylyltransferase 2 (Cds2, Q6NSU1); CDP-diacylglycerol--glycerol-3-phosphate 3-phosphatidyltransferase, mitochondrial (Pgs1, Q8BHF7); CDP-diacylglycerol--glycerol-3-phosphate 3-phosphatidyltransferase, mitochondrial (Pgs1, Q8R4R7); Phosphatidylglycerophosphatase and protein-tyrosine phosphatase 1 (Ptpmt1, Q66GT5); Phosphatidylglycerophosphatase and protein-tyrosine phosphatase 1 (Ptpmt1, Q9D622); Glycerol-3-phosphate acyltransferase; Cardiolipin synthase

## Genes in the diagram
Gpam, Crls1

## Metabolites
Anteisotridecanoyl-CoA; CDP-DG(a-13:0/i-14:0); CDP-DG(i-24:0/a-17:0); Coenzyme A; Cytidine monophosphate; Cytidine triphosphate; Dihydroxyacetone phosphate; Glycerol 3-phosphate; Hydrogen Ion; Isotetradecanoyl-CoA; LysoPA(a-13:0/0:0); NAD; NADH; PA(a-13:0/i-14:0); PG(16:0/16:0); PGP(a-13:0/i-14:0); Phosphate; Pyrophosphate; Water

## Summary
Cardiolipin (CL) is an important component of the inner mitochondrial membrane where it constitutes about 20% of the total lipid composition. It is essential for the optimal function of numerous enzymes that are involved in mitochondrial energy metabolism (Wikipedia). Cardiolipin biosynthesis occurs mainly in the mitochondria, but there also exists an alternative synthesis route for CDP-diacylglycerol that takes place in the endoplasmic reticulum. This second route may supplement this pathway. All membrane-localized enzymes are coloured dark green in the image. First, dihydroxyacetone phosphate (or glycerone phosphate) from glycolysis is used by the cytosolic enzyme glycerol-3-phosphate dehydrogenase [NAD(+)] to synthesize sn-glycerol 3-phosphate. Second, the mitochondrial outer membrane enzyme glycerol-3-phosphate acyltransferase esterifies an acyl-group to the sn-1 position of sn-glycerol 3-phosphate to form 1-acyl-sn-glycerol 3-phosphate (lysophosphatidic acid or LPA). Third, the enzyme 1-acyl-sn-glycerol-3-phosphate acyltransferase converts LPA into phosphatidic acid (PA or 1,2-diacyl-sn-glycerol 3-phosphate) by esterifying an acyl-group to the sn-2 position of the glycerol backbone. PA is then transferred to the inner mitochondrial membrane to continue cardiolipin synthesis. Fourth, magnesium-dependent phosphatidate cytidylyltransferase catalyzes the conversion of PA into CDP-diacylglycerol. Fifth, CDP-diacylglycerol--glycerol-3-phosphate 3-phosphatidyltransferase synthesizes phosphatidylglycerophosphate (PGP). Sixth, phosphatidylglycerophosphatase and protein-tyrosine phosphatase dephosphorylates PGP to form phosphatidylglycerol (PG). Last, cardiolipin synthase catalyzes the synthesis of cardiolipin by transferring a phosphatidyl group from a second CDP-diacylglycerol to PG. It requires a divalent metal cation cofactor.